Pathway: Amino sugar and nucleotide sugar metabolism - Yersinia enterocolitica 2516-87
KEGG pathway yet00520
Organism: Yersinia enterocolitica 2516-87 (Prokaryotes > Bacteria > Enterobacteria > Yersinia)
Genes are placed on KEGG's reference pathway by orthology. The organism may not use every step.
Class: Metabolism > Glycan biosynthesis and metabolism

[UDP-MurNAc biosynthesis, Fru-6P => UDP-MurNAc (module M00995, complete in this genome)]
Step 1: D-Fructose 6-phosphate => D-Glucosamine 6-phosphate. L-Glutamine + D-Fructose 6-phosphate <=> L-Glutamate + D-Glucosamine 6-phosphate (R00768, EC 2.6.1.16). Catalysed by glutamine---fructose-6-phosphate transaminase (isomerizing): glmS (CH48_1662).
Step 2: D-Glucosamine 6-phosphate <=> alpha-D-Glucosamine 1-phosphate. alpha-D-Glucosamine 1-phosphate <=> D-Glucosamine 6-phosphate (R02060, EC 5.4.2.10). Catalysed by phosphoglucosamine mutase: glmM (CH48_1160).
Step 3: alpha-D-Glucosamine 1-phosphate => N-Acetyl-alpha-D-glucosamine 1-phosphate. Acetyl-CoA + alpha-D-Glucosamine 1-phosphate <=> CoA + N-Acetyl-alpha-D-glucosamine 1-phosphate (R05332, EC 2.3.1.157). Catalysed by bifunctional UDP-N-acetylglucosamine pyrophosphorylase / glucosamine-1-phosphate N-acetyltransferase: glmU (CH48_1663).
Step 4: N-Acetyl-alpha-D-glucosamine 1-phosphate => UDP-N-acetyl-alpha-D-glucosamine. UTP + N-Acetyl-alpha-D-glucosamine 1-phosphate <=> Diphosphate + UDP-N-acetyl-alpha-D-glucosamine (R00416, EC 2.7.7.23). Catalysed by bifunctional UDP-N-acetylglucosamine pyrophosphorylase / glucosamine-1-phosphate N-acetyltransferase: glmU.
Step 5: UDP-N-acetyl-alpha-D-glucosamine => UDP-N-acetyl-3-(1-carboxyvinyl)-D-glucosamine. Phosphoenolpyruvate + UDP-N-acetyl-alpha-D-glucosamine <=> UDP-N-acetyl-3-(1-carboxyvinyl)-D-glucosamine + Orthophosphate (R00660, EC 2.5.1.7). Catalysed by UDP-N-acetylglucosamine 1-carboxyvinyltransferase: murA (CH48_2168).
Step 6: UDP-N-acetyl-3-(1-carboxyvinyl)-D-glucosamine => UDP-N-acetylmuramate. UDP-N-acetylmuramate + NAD+ <=> UDP-N-acetyl-3-(1-carboxyvinyl)-D-glucosamine + NADH + H+ (R03191, EC 1.3.1.98). Catalysed by UDP-N-acetylmuramate dehydrogenase: murB (CH48_1979). Alternatively: UDP-N-acetylmuramate + NADP+ <=> UDP-N-acetyl-3-(1-carboxyvinyl)-D-glucosamine + NADPH + H+ (R03192, EC 1.3.1.98). Catalysed by UDP-N-acetylmuramate dehydrogenase: murB.

[UDP-Glc biosynthesis, Glc => UDP-Glc (module M00549, complete in this genome)]
Step 1: alpha-D-Glucose => alpha-D-Glucose 6-phosphate. ATP + alpha-D-Glucose <=> ADP + alpha-D-Glucose 6-phosphate (R01786, EC 2.7.1.2). Catalysed by glucokinase: glk (CH48_394).
Step 2: alpha-D-Glucose 6-phosphate <=> D-Glucose 1-phosphate. D-Glucose 1-phosphate <=> alpha-D-Glucose 6-phosphate (R00959, EC 5.4.2.2). Catalysed by phosphoglucomutase: pgm (CH48_2854).
Step 3: D-Glucose 1-phosphate <=> UDP-glucose. UTP + D-Glucose 1-phosphate <=> Diphosphate + UDP-glucose (R00289, EC 2.7.7.9). Catalysed by UTP--glucose-1-phosphate uridylyltransferase: galU (CH48_3096), galU (CH48_3097).

[GDP-D-Rha4N biosynthesis, Fru-6P => GDP-D-Rha4N (module M01006, complete in this genome)]
Step 1: D-Fructose 6-phosphate <=> D-Mannose 6-phosphate. D-Mannose 6-phosphate <=> D-Fructose 6-phosphate (R00772, EC 5.3.1.8). Catalysed by mannose-6-phosphate isomerase: manA (CH48_1564), manA (CH48_3834).
Step 2: D-Mannose 6-phosphate <=> D-Mannose 1-phosphate (R01818, EC 5.4.2.8). Catalysed by phosphomannomutase: CH48_3095.
Step 3: D-Mannose 1-phosphate <=> GDP-mannose. GTP + D-Mannose 1-phosphate <=> Diphosphate + GDP-mannose (R00885, EC 2.7.7.13). Catalysed by mannose-1-phosphate guanylyltransferase: CH48_3094.
Step 4: GDP-mannose => GDP-4-dehydro-6-deoxy-D-mannose. GDP-mannose <=> GDP-4-dehydro-6-deoxy-D-mannose + H2O (R00888, EC 4.2.1.47). Catalysed by GDPmannose 4,6-dehydratase: gmd (CH48_3098).
Step 5: GDP-4-dehydro-6-deoxy-D-mannose => GDP-4-amino-4,6-dideoxy-alpha-D-mannose. GDP-4-amino-4,6-dideoxy-alpha-D-mannose + 2-Oxoglutarate <=> GDP-4-dehydro-6-deoxy-D-mannose + L-Glutamate (R10460, EC 2.6.1.102). Catalysed by perosamine synthetase: CH48_3099.

[UDP-Gal biosynthesis, Gal => UDP-Gal (module M00554, complete in this genome)]
Step 1: alpha-D-Galactose => alpha-D-Galactose 1-phosphate. ATP + alpha-D-Galactose <=> ADP + alpha-D-Galactose 1-phosphate (R01092, EC 2.7.1.6). Catalysed by galactokinase: galK (CH48_2913).
Step 2: alpha-D-Galactose 1-phosphate <=> UDP-alpha-D-galactose. UDP-glucose + alpha-D-Galactose 1-phosphate <=> D-Glucose 1-phosphate + UDP-alpha-D-galactose (R00955, EC 2.7.7.12). Catalysed by UDPglucose--hexose-1-phosphate uridylyltransferase: galT (CH48_2914).

[Further reactions]
1,6-Anhydro-N-acetyl-beta-muramate => N-Acetylmuramic acid 6-phosphate. ATP + 1,6-Anhydro-N-acetyl-beta-muramate + H2O <=> ADP + N-Acetylmuramic acid 6-phosphate (R12755, EC 2.7.1.170). Catalysed by anhydro-N-acetylmuramic acid kinase: CH48_3685.
UDP-glucose => UDP-glucuronate. UDP-glucose + H2O + 2 NAD+ <=> UDP-glucuronate + 2 NADH + 2 H+ (R00286, EC 1.1.1.22). Catalysed by UDPglucose 6-dehydrogenase: CH48_3934.
N-Acetyl-D-glucosamine => N-Acetyl-D-glucosamine 6-phosphate. ATP + N-Acetyl-D-glucosamine <=> ADP + N-Acetyl-D-glucosamine 6-phosphate (R01201, EC 2.7.1.59). Catalysed by N-acetylglucosamine kinase: CH48_4118.
UDP-glucose <=> UDP-alpha-D-galactose (R00291, EC 5.1.3.2). Catalysed by UDP-glucose 4-epimerase: galE (CH48_2758), galE (CH48_2915).
D-Glucosamine 6-phosphate => D-Fructose 6-phosphate. D-Glucosamine 6-phosphate + H2O <=> D-Fructose 6-phosphate + Ammonia (R00765, EC 3.5.99.6). Catalysed by glucosamine-6-phosphate deaminase: nagB (CH48_2841).
UDP-N-acetyl-alpha-D-glucosamine <=> UDP-N-acetyl-D-mannosamine (R00420, EC 5.1.3.14). Catalysed by UDP-N-acetylglucosamine 2-epimerase (non-hydrolysing): CH48_1864.
N-Acetyl-D-mannosamine => N-Acetyl-D-mannosamine 6-phosphate. ATP + N-Acetyl-D-mannosamine <=> ADP + N-Acetyl-D-mannosamine 6-phosphate (R02705, EC 2.7.1.60). Catalysed by N-acylmannosamine kinase: nanK (CH48_431).
N-Acetyl-D-mannosamine 6-phosphate <=> N-Acetyl-D-glucosamine 6-phosphate. N-Acetyl-D-glucosamine 6-phosphate <=> N-Acetyl-D-mannosamine 6-phosphate (R02087, EC 5.1.3.9). Catalysed by N-acylglucosamine-6-phosphate 2-epimerase: CH48_432.
N-Acetyl-D-glucosamine 6-phosphate => D-Glucosamine 6-phosphate. N-Acetyl-D-glucosamine 6-phosphate + H2O <=> D-Glucosamine 6-phosphate + Acetate (R02059, EC 3.5.1.25). Catalysed by N-acetylglucosamine-6-phosphate deacetylase: nagA (CH48_2840).
N-Acetyl-D-glucosamine => N-Acetyl-D-glucosamine 6-phosphate. Protein N(pi)-phospho-L-histidine + N-Acetyl-D-glucosamine <=> Protein histidine + N-Acetyl-D-glucosamine 6-phosphate (R05199, EC 2.7.1.193). Catalysed by sugar PTS system EIIA component: crr (CH48_418); N-acetylglucosamine PTS system EIICBA or EIICB component: nagE (CH48_2842).
Chitobiose => N-Acetyl-D-glucosamine. Chitobiose + H2O <=> 2 N-Acetyl-D-glucosamine (R00022, EC 3.2.1.52). Catalysed by beta-N-acetylhexosaminidase: CH48_2231, nagZ (CH48_4127); hexosaminidase: chb (CH48_2846).
N-Acetylmuramic acid 6-phosphate <=> N-Acetyl-D-glucosamine 6-phosphate. (R)-Lactate + N-Acetyl-D-glucosamine 6-phosphate <=> N-Acetylmuramic acid 6-phosphate + H2O (R08555, EC 4.2.1.126). Catalysed by N-acetylmuramic acid 6-phosphate etherase: murQ (CH48_2229), murQ (CH48_583).
N-Acetylmuramate => N-Acetylmuramic acid 6-phosphate. N-Acetylmuramate + Protein N(pi)-phospho-L-histidine <=> N-Acetylmuramic acid 6-phosphate + Protein histidine (R08559, EC 2.7.1.192). Catalysed by sugar PTS system EIIA component: crr; N-acetylmuramic acid PTS system EIICB component: CH48_2228.
alpha-D-Glucose 6-phosphate <=> beta-D-Fructose 6-phosphate (R02740, EC 5.3.1.9). Catalysed by glucose-6-phosphate isomerase: pgi (CH48_2031).
alpha-D-Glucose 6-phosphate <=> D-Fructose 6-phosphate (R13199, EC 5.3.1.9). Catalysed by glucose-6-phosphate isomerase: pgi.
D-Glucose 1-phosphate <=> ADP-glucose. ATP + D-Glucose 1-phosphate <=> Diphosphate + ADP-glucose (R00948, EC 2.7.7.27). Catalysed by glucose-1-phosphate adenylyltransferase: glgC (CH48_1462).
D-Glucose 1-phosphate => dTDP-glucose. dTTP + D-Glucose 1-phosphate <=> Diphosphate + dTDP-glucose (R02328, EC 2.7.7.24). Catalysed by glucose-1-phosphate thymidylyltransferase: rfbA (CH48_1867).
D-Mannose => D-Mannose 6-phosphate. Protein N(pi)-phospho-L-histidine + D-Mannose <=> Protein histidine + D-Mannose 6-phosphate (R02630, EC 2.7.1.191). Catalysed by mannose PTS system EIIAB component: manX (CH48_4047); mannose PTS system EIIC component: CH48_4048; mannose PTS system EIID component: CH48_4049.
D-Fructose => D-Fructose 6-phosphate. ATP + D-Fructose <=> ADP + D-Fructose 6-phosphate (R00760, EC 2.7.1.4). Catalysed by fructokinase: CH48_1045, CH48_1555, CH48_2652.
D-Glucose => alpha-D-Glucose 6-phosphate. Protein N(pi)-phospho-L-histidine + D-Glucose <=> Protein histidine + alpha-D-Glucose 6-phosphate (R02738, EC 2.7.1.199). Catalysed by sugar PTS system EIIA component: crr; glucose PTS system EIICB or EIICBA component: ptsG (CH48_4139); maltose/glucose PTS system EIICB component: CH48_3838.
N-Acetyl-D-galactosamine => N-Acetyl-D-galactosamine 6-phosphate. N-Acetyl-D-galactosamine + Protein N(pi)-phospho-L-histidine <=> N-Acetyl-D-galactosamine 6-phosphate + Protein histidine (R08366, EC 2.7.1.-). Catalysed by N-acetylgalactosamine PTS system EIIA component: CH48_3503; N-acetylgalactosamine PTS system EIIB component: CH48_3506; N-acetylgalactosamine PTS system EIIC component: CH48_3505; N-acetylgalactosamine PTS system EIID component: CH48_3504.
D-Galactosamine => D-Galactosamine 6-phosphate. D-Galactosamine + Protein N(pi)-phospho-L-histidine <=> D-Galactosamine 6-phosphate + Protein histidine (R08367, EC 2.7.1.-). Catalysed by N-acetylgalactosamine PTS system EIIA component: CH48_3503.

[Compounds on the reference map, across all species]
UDP-glucose; D-Glucose; UDP-N-acetyl-alpha-D-glucosamine; UDP-alpha-D-galactose; D-Fructose 6-phosphate; D-Fructose; GDP-mannose; D-Glucose 1-phosphate; N-Acetyl-D-glucosamine; D-Mannose; UDP-glucuronate; D-Xylose; UDP-D-xylose; D-Glucuronate; UDP-N-acetyl-D-galactosamine; D-Arabinose; L-Arabinose; alpha-D-Glucose; D-Mannose 6-phosphate; GDP-L-fucose; D-Glucosamine; D-Galacturonate; D-Glucosamine 6-phosphate; N-Acetyl-D-glucosamine 6-phosphate; GDP-glucose; alpha-D-Galactose 1-phosphate; Chitin; ADP-glucose; CDP-glucose; UDP-D-galacturonate; D-Mannose 1-phosphate; N-Acetyl-D-mannosamine; alpha-D-Glucose 6-phosphate; Pectin; Chitosan; dTDP-glucose; UDP-L-arabinose; GDP-D-mannuronate; alpha-D-Galactose; L-Fucose; UDP-N-acetylmuramate; N-Acetyl-D-galactosamine; UDP-N-acetyl-D-mannosamine; UDP-apiose; Chitobiose; D-Galactosamine; GDP-L-galactose; 1,4-beta-D-Xylan; Arabinan; N-Acetylmuramate; L-Fucose 1-phosphate; UDP-alpha-D-galactofuranose; alpha-D-Xylose 1-phosphate; beta-L-Arabinose 1-phosphate; 1-Phospho-alpha-D-galacturonate; N-Acetyl-D-mannosamine 6-phosphate; N-Acetyl-alpha-D-glucosamine 1-phosphate; UDP-N-acetyl-3-(1-carboxyvinyl)-D-glucosamine; D-Glucuronate 1-phosphate; D-Glucosaminide; alpha-D-Glucosamine 1-phosphate; N-Acetyl-D-galactosamine 6-phosphate; D-Galactosamine 6-phosphate; UDP-6-sulfoquinovose; GDP-L-gulose; alpha-D-Arabinopyranose 1-phosphate; N-Acetylmuramic acid 6-phosphate; GDP-D-arabinopyranose; N-Acetyl-alpha-D-galactosamine 1-phosphate; UDP-L-arabinofuranose; 1,6-Anhydro-N-acetyl-beta-muramate; N-Acetylmuramic acid alpha-1-phosphate; alpha-D-Galactosamine 1-phosphate

[Modules complete in this genome]
UDP-Glc biosynthesis, Glc => UDP-Glc (M00549)
UDP-Gal biosynthesis, Gal => UDP-Gal (M00554)
UDP-GlcNAc biosynthesis, prokaryotes, Fru-6P => UDP-GlcNAc (M00909)
UDP-MurNAc biosynthesis, Fru-6P => UDP-MurNAc (M00995)
GDP-D-Rha4N biosynthesis, Fru-6P => GDP-D-Rha4N (M01006)
GDP-Man biosynthesis, Fru-6P => GDP-Man (M01000)

[Related pathways]
Glycolysis / Gluconeogenesis; Pentose and glucuronate interconversions; Fructose and mannose metabolism; Galactose metabolism; Ascorbate and aldarate metabolism; Starch and sucrose metabolism; Streptomycin biosynthesis; Polyketide sugar unit biosynthesis; Acarbose and validamycin biosynthesis; Lipopolysaccharide biosynthesis; Biosynthesis of various nucleotide sugars; Peptidoglycan biosynthesis
